# Cardiolipin Biosynthesis CL(16:0/i-19:0/i-24:0/i-24:0) (SMP0209136)

Organism: Homo sapiens
Category: Metabolic

## Summary
Cardiolipin (CL) is an important component of the inner mitochondrial membrane where it constitutes about 20% of the total lipid composition. It is essential for the optimal function of numerous enzymes that are involved in mitochondrial energy metabolism (Wikipedia). Cardiolipin biosynthesis occurs mainly in the mitochondria, but there also exists an alternative synthesis route for CDP-diacylglycerol that takes place in the endoplasmic reticulum. This second route may supplement this pathway. All membrane-localized enzymes are coloured dark green in the image. First, dihydroxyacetone phosphate (or glycerone phosphate) from glycolysis is used by the cytosolic enzyme glycerol-3-phosphate dehydrogenase [NAD(+)] to synthesize sn-glycerol 3-phosphate. Second, the mitochondrial outer membrane enzyme glycerol-3-phosphate acyltransferase esterifies an acyl-group to the sn-1 position of sn-glycerol 3-phosphate to form 1-acyl-sn-glycerol 3-phosphate (lysophosphatidic acid or LPA). Third, the enzyme 1-acyl-sn-glycerol-3-phosphate acyltransferase converts LPA into phosphatidic acid (PA or 1,2-diacyl-sn-glycerol 3-phosphate) by esterifying an acyl-group to the sn-2 position of the glycerol backbone. PA is then transferred to the inner mitochondrial membrane to continue cardiolipin synthesis. Fourth, magnesium-dependent phosphatidate cytidylyltransferase catalyzes the conversion of PA into CDP-diacylglycerol. Fifth, CDP-diacylglycerol--glycerol-3-phosphate 3-phosphatidyltransferase synthesizes phosphatidylglycerophosphate (PGP). Sixth, phosphatidylglycerophosphatase and protein-tyrosine phosphatase dephosphorylates PGP to form phosphatidylglycerol (PG). Last, cardiolipin synthase catalyzes the synthesis of cardiolipin by transferring a phosphatidyl group from a second CDP-diacylglycerol to PG. It requires a divalent metal cation cofactor.

## Reactions among these elements
1. Dihydroxyacetone phosphate + NADH => Glycerol 3-phosphate + NAD; catalysed by Glycerol-3-phosphate dehydrogenase [NAD(+)], cytoplasmic (GPD1)

## Proteins
Glycerol-3-phosphate dehydrogenase [NAD(+)], cytoplasmic (GPD1, P21695); 1-Acyl-sn-glycerol-3-phosphate acyltransferase epsilon (AGPAT5, Q9NUQ2); Phosphatidate cytidylyltransferase 2 (CDS2, O95674); CDP-diacylglycerol--glycerol-3-phosphate 3-phosphatidyltransferase, mitochondrial (PGS1, Q32NB8); Phosphatidylglycerophosphatase and protein-tyrosine phosphatase 1 (PTPMT1, Q8WUK0); Cardiolipin synthase (CRLS1, Q9UJA2); Glycerol-3-phosphate acyltransferase

## Genes in the diagram
GPAM

## Metabolites
CDP-DG(16:0/i-19:0); CDP-DG(i-24:0/i-24:0); Coenzyme A; Cytidine monophosphate; Cytidine triphosphate; Dihydroxyacetone phosphate; Glycerol 3-phosphate; Hydrogen Ion; Isononadecanoyl-CoA; LysoPA(16:0/0:0); NAD; NADH; PA(16:0/i-19:0); PG(16:0/16:0); PGP(16:0/i-19:0); Phosphate; Pyrophosphate; Water

## References
PMID 16678169, PMID 21173190, PMID 22409430, PMID 16460752, PMID 24549054, PMID 7772607, PMID 14702039, PMID 17974005